Entner-Doudoroff pathway III (semi-phosphorylative) in an organism or community that the file does not name
Subsystem of SRR22360819_bin.12 (ParkinsonLab/Chicken_microbiome), a genome-scale metabolic model of an organism or community that the file does not name. It holds 3 reactions and 2 genes.

reaction | equation | compartment | EC | gene rule | PMID
2-Phospho-D-glycerate 2,3-phosphomutase | 2-Phospho-D-glycerate ⇌ 3-Phosphoglycerate | cytosol | 5.4.2.12 | k141_37381_5095_3908 | -
ATP:2-dehydro-3-deoxy-D-gluconate 6-phosphotransferase | ATP + 2-keto-3-deoxygluconate → H+ + ADP + 2-Keto-3-deoxy-6-phosphogluconate | cytosol | 2.7.1.178, 2.7.1.45 | k141_68642_1901_2872 | -
ATP:2-dehydro-3-deoxy-D-gluconate 6-phosphotransferase | ATP + 2-keto-3-deoxygluconate → H+ + ADP + 2-Dehydro-3-deoxy-D-galactonate 6-phosphate | cytosol | 2.7.1.178, 2.7.1.45 | k141_68642_1901_2872 | -